# Ascorbate and aldarate metabolism - Bordetella pertussis 18323
KEGG pathway bper00053
Organism: Bordetella pertussis 18323 (Prokaryotes > Bacteria > Betaproteobacteria > Bordetella)
The steps and any description are KEGG's general ones. This genome's genes are matched to them by orthology.
Class: Metabolism > Carbohydrate metabolism

Reactions:
- UDP-glucose => UDP-glucuronate. UDP-glucose + H2O + 2 NAD+ <=> UDP-glucuronate + 2 NADH + 2 H+ (R00286, EC 1.1.1.22). Catalysed by UDPglucose 6-dehydrogenase: rkpK (BN118_3525).
- D-Glucuronolactone <=> D-Glucarate. D-Glucuronolactone + NAD+ + 2 H2O <=> D-Glucarate + NADH + H+ (R02957, EC 1.2.1.3). Catalysed by aldehyde dehydrogenase (NAD+): BN118_0437.
- 2,5-Dioxopentanoate <=> 2-Oxoglutarate. 2,5-Dioxopentanoate + NADP+ + H2O <=> 2-Oxoglutarate + NADPH + H+ (R00264, EC 1.2.1.3). Catalysed by aldehyde dehydrogenase (NAD+): BN118_0437.
- 5-Dehydro-4-deoxy-D-glucarate <=> 2-Hydroxy-3-oxopropanoate + Pyruvate. 5-Dehydro-4-deoxy-D-glucarate <=> Pyruvate + 2-Hydroxy-3-oxopropanoate (R02754, EC 4.1.2.20). Catalysed by 2-dehydro-3-deoxyglucarate aldolase: BN118_0662.
- 2-Hydroxy-3-oxopropanoate + Pyruvate <=> 2-Dehydro-3-deoxy-D-glucarate (R03277, EC 4.1.2.20). Catalysed by 2-dehydro-3-deoxyglucarate aldolase: BN118_0662.
